GCA_014931415.1 (dienerlab/2026_strain_course): L-glutamate degradation II
Organism: an organism or community that the file does not name
8 reactions and 5 genes.

- 2-Oxoglutarate + L-Aspartate <=> Oxaloacetate + L-Glutamate in the cytosol. L-Aspartate:2-oxoglutarate aminotransferase (EC 2.6.1.1, 2.6.1.57, 2.6.1.27), encoded by CP063121_1_1202 or CP063121_1_1426.
- 2-Oxoglutarate + L-Phenylalanine <=> L-Glutamate + Phenylpyruvate in the cytosol. L-Phenylalanine:2-oxoglutarate aminotransferase (EC 2.6.1.1, 2.6.1.57, 2.6.1.27), encoded by CP063121_1_1202 or CP063121_1_1426.
- 2-Oxoglutarate + L-Tyrosine <=> L-Glutamate + p-hydroxyphenylpyruvate in the cytosol. L-Tyrosine:2-oxoglutarate aminotransferase (EC 2.6.1.1, 2.6.1.57, 2.6.1.27), encoded by CP063121_1_1202 or CP063121_1_1426.
- 2-Oxoglutarate + L-Cysteine <=> L-Glutamate + Mercaptopyruvate in the cytosol. L-Cysteine:2-oxoglutarate aminotransferase (EC 2.6.1.1, 2.6.1.57, 2.6.1.27), encoded by CP063121_1_1202 or CP063121_1_1426.
- 2-Oxoglutarate + L-Cysteate <=> L-Glutamate + 3-Sulfopyruvate in the cytosol. L-Cysteate:2-oxoglutarate aminotransferase (EC 2.6.1.1, 2.6.1.57, 2.6.1.27), encoded by CP063121_1_1202 or CP063121_1_1426.
- 2-Oxoglutarate + 3-Sulfinoalanine <=> L-Glutamate + 3-Sulfinopyruvate in the cytosol. 3-Sulfino-L-alanine:2-oxoglutarate aminotransferase (EC 2.6.1.1, 2.6.1.57, 2.6.1.27), encoded by CP063121_1_1202 or CP063121_1_1426.
- 2-Oxoglutarate + (2S,4R)-2-amino-4-hydroxypentanedioate <=> L-Glutamate + (2R)-2-hydroxy-4-oxopentanedioate in the cytosol. L-erythro-4-Hydroxyglutamate:2-oxoglutarate aminotransferase (EC 2.6.1.1, 2.6.1.57, 2.6.1.27), encoded by CP063121_1_1202 or CP063121_1_1426.
- L-Aspartate => NH3 + Fumarate in the cytosol. L-Aspartate ammonia-lyase (EC 4.3.1.1), encoded by CP063121_1_1794 or CP063121_1_473 or CP063121_1_914.